One subsystem of 1946528.0 (lanl/friendlyNets), a genome-scale metabolic model of Fibrobacter sp. UBA1765: 3 reactions and 4 genes.
The model file names no subsystems; reactions are grouped by the subsystem or pathway that their identifiers have in BiGG, VMH, KEGG or MetaCyc, so a group may be only a fragment of its pathway.

reaction | equation | compartment | EC | gene rule | PMID
UDP-N-acetylmuramate:L-alanine ligase (ADP-forming) | UDP-MurNAc + ATP + L-Alanine => UDP-N-acetylmuramoyl-L-alanine + ADP + Phosphate + H+ | cytosol | 6.3.2.8 | MCR5027669.1 or MCR5029731.1 | -
UDP-N-acetylmuramoyl-L-alanine:D-glutamate ligase(ADP-forming) | D-Glutamate + ATP + UDP-N-acetylmuramoyl-L-alanine => ADP + Phosphate + H+ + UDP-N-acetylmuramoyl-L-alanyl-D-glutamate | cytosol | 6.3.2.9 | MCR5028244.1 | -
glutamate racemase | L-Glutamate <=> D-Glutamate | cytosol | 5.1.1.3 | MCR5027661.1 | -

Genes: MCR5027669.1, MCR5029731.1, MCR5028244.1, MCR5027661.1

Subsystem: D-Glutamine and D-glutamate metabolism